Primary bile acid biosynthesis in Lactiplantibacillus plantarum
Subsystem of Lactobacillus plantarum strain Nizo2726 (Tjmoutinho/Lactobacillus), a genome-scale metabolic model of Lactiplantibacillus plantarum. It holds 6 reactions and 5 genes.
The model file names no subsystems; reactions are grouped by the subsystem or pathway that their identifiers have in BiGG, VMH, KEGG or MetaCyc, so a group may be only a fragment of its pathway.

reaction | equation | compartment | EC | gene rule | PMID
chenodeoxycholoyltaurine amidohydrolase | H2O + Taurochenodeoxycholate <=> Taurine + Chenodiol | cytosol | 3.5.1.24, 3.5.1.74 | 1590_._206_._peg_._2649 | -
Taurocholate amidohydrolase | H2O + Taurocholate <=> Taurine + Cholate | cytosol | 3.5.1.24 | 1590_._206_._peg_._2649 | -
Glycocholate amidohydrolase | H2O + Glycocholate <=> Glycine + Cholate | cytosol | 3.5.1.24 | 1590_._206_._peg_._2649 | -
Glycochenodeoxycholate amidohydrolase | H2O + Glycochenodeoxycholate <=> Glycine + Chenodiol | cytosol | 3.5.1.24 | 1590_._206_._peg_._2649 | -
3alpha,7alpha,12alpha-trihydroxy-5beta-cholanoyl-CoA:propanoyl-CoA C-acyltransferase | Propionyl-CoA + Choloyl-CoA <=> CoA + 3alpha,7alpha,12alpha-Trihydroxy-5beta-24-oxocholestanoyl-CoA | cytosol | 2.3.1.176 | 1590_._206_._peg_._1092 or 1590_._206_._peg_._1252 or 1590_._206_._peg_._2588 or 1590_._206_._peg_._533 | -
Propanoyl-CoA:acetyl-CoA C-acyltransferase | Propionyl-CoA + Chenodeoxycholoyl-CoA <=> CoA + 3alpha,7alpha-Dihydroxy-5beta-24-oxocholestanoyl-CoA | cytosol | 2.3.1.176 | 1590_._206_._peg_._1092 or 1590_._206_._peg_._1252 or 1590_._206_._peg_._2588 or 1590_._206_._peg_._533 | -